One subsystem of SRR9220252.asm1 (Gibbons-Lab/2021_microbiome_course_data), a genome-scale metabolic model of an organism or community that the file does not name: 6 reactions and 3 genes.
The model file names no subsystems; reactions are grouped by the subsystem or pathway that their identifiers have in BiGG, VMH, KEGG or MetaCyc, so a group may be only a fragment of its pathway.

1. Glycerate kinase
   ATP + (R)-Glycerate → 3-Phospho-D-glycerate + ADP + H+  (cytosol)
   Genes: k141_51_1

2. Glycerophosphodiester phosphodiesterase (Glycerophosphocholine)
   Sn-Glycero-3-phosphocholine + H2O → Choline + Glycerol 3-phosphate + H+  (extracellular space)
   Genes: k141_45_13

3. Glycerophosphodiester phosphodiesterase (Glycerophosphoethanolamine)
   Glycerophosphoglycerol + H2O → Glycerol 3-phosphate + Glycerol + H+  (extracellular space)
   Genes: k141_45_13

4. Glycerophosphodiester phosphodiesterase (Glycerophosphoserine)
   Glycerophosphoserine + H2O → Glycerol 3-phosphate + H+ + L-Serine  (extracellular space)
   Genes: k141_45_13

5. Glycerophosphodiester phosphodiesterase (Glycerophosphoglycerol)
   Glycerophosphoglycerol [extracellular space] + H2O [cytosol] → Glycerol 3-phosphate [cytosol] + Glycerol [cytosol] + H+ [cytosol]
   Genes: k141_45_13

6. NAD diphosphatase, peroxisomal
   H2O + NAD+ ⇌ AMP + NMN + 2 H+  (cytosol)
   Genes: k141_10_12

Subsystem: Lipid Metabolism